Metabolic pathways - Burkholderia multivorans ATCC 17616 (Tohoku) (part 7 of 10)
KEGG pathway bmj01100
Organism: Burkholderia multivorans ATCC 17616 (Tohoku) (Prokaryotes > Bacteria > Betaproteobacteria > Burkholderia)
Derived from the reference map by orthology, which does not show that the pathway is active here.

Further reactions:
- Pyruvate <=> (R)-Lactate. (R)-Lactate + NAD+ <=> Pyruvate + NADH + H+ (R00704, EC 1.1.1.28). Catalysed by D-lactate dehydrogenase: ldhA (BMULJ_00680).
- Pyruvate <=> L-Cysteine. L-Cysteine + H2O <=> Hydrogen sulfide + Pyruvate + Ammonia (R00782, EC 4.4.1.13). Catalysed by cysteine-S-conjugate beta-lyase: metC.
- L-Cystine <=> Thiocysteine. L-Cystine + H2O <=> Pyruvate + Ammonia + Thiocysteine (R02408, EC 4.4.1.13). Catalysed by cysteine-S-conjugate beta-lyase: metC.
- Pyruvate <=> D-Alanine. D-Alanine + 2-Oxoglutarate <=> Pyruvate + D-Glutamate (R01148, EC 2.6.1.21). Catalysed by D-alanine transaminase: dat.
- D-Alanine <=> D-Alanyl-D-alanine. ATP + 2 D-Alanine <=> ADP + Orthophosphate + D-Alanyl-D-alanine (R01150, EC 6.3.2.4). Catalysed by D-alanine-D-alanine ligase: ddlA (BMULJ_00404).
- Pyruvate <=> D-Alanine. D-Amino acid + Pyruvate <=> 2-Oxo acid + D-Alanine (R01344, EC 2.6.1.21). Catalysed by D-alanine transaminase: dat.
- Pyruvate <=> Mercaptopyruvate. Mercaptopyruvate + Thioredoxin <=> Hydrogen sulfide + Pyruvate + Thioredoxin disulfide (R03105, EC 2.8.1.2). Catalysed by thiosulfate/3-mercaptopyruvate sulfurtransferase: sseA (BMULJ_03692).
- L-Cysteine <=> D-Cysteine (R00903, EC 5.1.1.10). Catalysed by amino-acid racemase: racD.
- Pyruvate <=> Acetate. Pyruvate + Ubiquinone + H2O <=> Acetate + Ubiquinol + CO2 (R03145, EC 1.2.5.1). Catalysed by pyruvate dehydrogenase (quinone): poxB (BMULJ_03314), BMULJ_05991.
- L-Cysteine + [Enzyme]-cysteine <=> [Enzyme]-S-sulfanylcysteine. [Enzyme]-cysteine + L-Cysteine <=> [Enzyme]-S-sulfanylcysteine + L-Alanine (R07460, EC 2.8.1.7). Catalysed by cysteine desulfurase: iscS (BMULJ_02110), iscS (BMULJ_03329).
- Sulfoacetaldehyde <=> Acetyl phosphate. Sulfoacetaldehyde + Orthophosphate <=> Acetyl phosphate + Sulfite (R05651, EC 2.3.3.15). Catalysed by sulfoacetaldehyde acetyltransferase: xsc (BMULJ_03994).
- Taurine <=> Sulfoacetaldehyde. Taurine + H2O + 2 Ferricytochrome c <=> Sulfoacetaldehyde + Ammonia + 2 Ferrocytochrome c + 2 H+ (R01685, EC 1.4.2.-). Catalysed by taurine dehydrogenase small subunit: BMULJ_03995; taurine dehydrogenase large subunit: BMULJ_03984.
- Phosphoenolpyruvate <=> Pyruvate. Nucleoside triphosphate + Pyruvate <=> NDP + Phosphoenolpyruvate (R02320, EC 2.7.1.40). Catalysed by pyruvate kinase: pyk.
- Oxaloacetate <=> L-Aspartate. L-Aspartate + H2O + Oxygen <=> Oxaloacetate + Ammonia + Hydrogen peroxide (R00357, EC 1.4.3.16). Catalysed by L-aspartate oxidase: nadB.
- 2-Oxoglutarate <=> Succinyl-CoA. 2-Oxoglutarate + CoA + NAD+ <=> Succinyl-CoA + CO2 + NADH + H+ (R08549, EC 1.2.1.105). Catalysed by 2-oxoglutarate dehydrogenase E1 component: sucA; dihydrolipoyl dehydrogenase: pdhD; 2-oxoglutarate dehydrogenase E2 component (dihydrolipoamide succinyltransferase): sucB.
- D-Glutamate <=> D-Glutamine. D-Glutamine + H2O <=> D-Glutamate + Ammonia (R01579, EC 3.5.1.2). Catalysed by glutaminase: glsA.
- L-Glutamine <=> D-Glutamine (R00579, EC 5.1.1.10). Catalysed by amino-acid racemase: racD.
- trans,trans-Farnesyl diphosphate <=> Squalene. 2 trans,trans-Farnesyl diphosphate + NADPH + H+ <=> Squalene + 2 Diphosphate + NADP+ (R06223, EC 2.5.1.21). Catalysed by farnesyl-diphosphate farnesyltransferase: fdfT.
- Long-chain acyl-[acyl-carrier protein] <=> 5'-Methylthioadenosine. Acyl-[acyl-carrier protein] + S-Adenosyl-L-methionine <=> Acyl-carrier protein + 5'-Methylthioadenosine + N-Acyl-L-homoserine lactone (R08940, EC 2.3.1.184). Catalysed by acyl homoserine lactone synthase: bmuI (BMULJ_04533).
- Succinate semialdehyde <=> 2,4-Dihydroxyhept-2-enedioate. Succinate semialdehyde + Pyruvate <=> 2,4-Dihydroxyhept-2-enedioate (R01647, EC 4.1.2.52). Catalysed by 4-hydroxy-2-oxoheptanedioate aldolase: hpaI (BMULJ_04138).
- 2-Methylpropanoyl-CoA <=> 2-Methylprop-2-enoyl-CoA. 2-Methylpropanoyl-CoA + Acceptor <=> 2-Methylprop-2-enoyl-CoA + Reduced acceptor (R02661, EC 1.3.8.7). Catalysed by acyl-CoA dehydrogenase: acd.
- 2-Methylprop-2-enoyl-CoA <=> (S)-3-Hydroxyisobutyryl-CoA. 2-Methylprop-2-enoyl-CoA + H2O <=> (S)-3-Hydroxyisobutyryl-CoA (R04224, EC 4.2.1.17). Catalysed by enoyl-CoA hydratase: paaG.
- (S)-3-Hydroxyisobutyrate <=> (S)-Methylmalonate semialdehyde. (S)-3-Hydroxyisobutyrate + NAD+ <=> (S)-Methylmalonate semialdehyde + NADH + H+ (R05066, EC 1.1.1.31). Catalysed by 3-hydroxyisobutyrate dehydrogenase: mmsB (BMULJ_03529), mmsB (BMULJ_03967), mmsB (BMULJ_04858).
- (S)-Methylmalonate semialdehyde <=> Propanoyl-CoA. (S)-Methylmalonate semialdehyde + CoA + NAD+ <=> Propanoyl-CoA + CO2 + NADH + H+ (R00935, EC 1.2.1.27). Catalysed by malonate-semialdehyde dehydrogenase (acetylating) / methylmalonate-semialdehyde dehydrogenase: mmsA.
- (S)-Methylmalonate semialdehyde <=> Methylmalonate. (S)-Methylmalonate semialdehyde + NAD+ + H2O <=> Methylmalonate + NADH + H+ (R03869, EC 1.2.1.3). Catalysed by aldehyde dehydrogenase (NAD+): BMULJ_01737, BMULJ_02384, betB, BMULJ_05456, BMULJ_05513.
- (S)-Methylmalonate semialdehyde <=> L-3-Aminoisobutanoate. L-Alanine + (S)-Methylmalonate semialdehyde <=> Pyruvate + L-3-Aminoisobutanoate (R04187, EC 2.6.1.18). Catalysed by beta-alanine--pyruvate transaminase: aptA.
- D-Phenylalanine <=> Phenylpyruvate. D-Phenylalanine + H2O + Quinone <=> Phenylpyruvate + Ammonia + Hydroquinone (R01374, EC 1.4.5.1). Catalysed by D-amino-acid dehydrogenase: dadA (BMULJ_00999), dadA (BMULJ_02945).
- Phenylpyruvate <=> 2-Hydroxyphenylacetate. Phenylpyruvate + Oxygen <=> 2-Hydroxyphenylacetate + CO2 (R01372, EC 1.13.11.27). Catalysed by 4-hydroxyphenylpyruvate dioxygenase: hppD.
- D-Phenylalanine <=> Phenylpyruvate. D-Phenylalanine + 2-Oxoglutarate <=> Phenylpyruvate + D-Glutamate (R01582, EC 2.6.1.21). Catalysed by D-alanine transaminase: dat.
- 2-Phenylacetamide <=> Phenylacetic acid. 2-Phenylacetamide + H2O <=> Phenylacetic acid + Ammonia (R02540, EC 3.5.1.4). Catalysed by amidase: amiE (BMULJ_03081), amiE (BMULJ_03430), amiE (BMULJ_04501).
- Phenylacetic acid <=> Phenylacetaldehyde. Phenylacetaldehyde + NAD+ + H2O <=> Phenylacetic acid + NADH + H+ (R02536, EC 1.2.1.39). Catalysed by phenylacetaldehyde dehydrogenase: BMULJ_04931.
- Benzene-1,2,4-triol <=> 2-Maleylacetate. Benzene-1,2,4-triol + Oxygen <=> 2-Maleylacetate (R03891, EC 1.13.11.37). Catalysed by hydroxyquinol 1,2-dioxygenase: BMULJ_05458.
- Benzene-1,2,4-triol <=> 3-Hydroxy-cis,cis-muconate. Benzene-1,2,4-triol + Oxygen <=> 3-Hydroxy-cis,cis-muconate (R04061, EC 1.13.11.37). Catalysed by hydroxyquinol 1,2-dioxygenase: BMULJ_05458.
- 2,5-Dihydroxybenzoate <=> Maleylpyruvate. 2,5-Dihydroxybenzoate + Oxygen <=> Maleylpyruvate (R02656, EC 1.13.11.4). Catalysed by gentisate 1,2-dioxygenase: gtdA (BMULJ_04067).
- 3-Fumarylpyruvate <=> Fumarate + Pyruvate. 3-Fumarylpyruvate + H2O <=> Fumarate + Pyruvate (R01085, EC 3.7.1.20). Catalysed by fumarylpyruvate hydrolase: BMULJ_04068, BMULJ_04365.
- L-Phenylalanine <=> N-Acetyl-L-phenylalanine. Acetyl-CoA + L-Phenylalanine <=> CoA + N-Acetyl-L-phenylalanine (R00693, EC 2.3.1.53). Catalysed by L-phenylalanine/L-methionine N-acetyltransferase: yhhY (BMULJ_05253).
- L-Phenylalanine <=> 2-Phenylacetamide. L-Phenylalanine + Oxygen <=> 2-Phenylacetamide + CO2 (R00698, EC 1.11.1.21). Catalysed by catalase-peroxidase: katG (BMULJ_00578).
- L-Phenylalanine <=> L-Tyrosine. Tetrahydrobiopterin + L-Phenylalanine + Oxygen <=> Dihydrobiopterin + L-Tyrosine + H2O (R01795, EC 1.14.16.1). Catalysed by phenylalanine-4-hydroxylase: pah (BMULJ_03187).
- 4-Hydroxyphenylacetaldehyde <=> 4-Hydroxyphenylacetate. 4-Hydroxyphenylacetaldehyde + NAD+ + H2O <=> 4-Hydroxyphenylacetate + NADH + H+ (R02695, EC 1.2.1.39). Catalysed by phenylacetaldehyde dehydrogenase: BMULJ_04931.
- 4-Hydroxyphenylacetate <=> 3,4-Dihydroxyphenylacetate. 4-Hydroxyphenylacetate + Oxygen + NADH + H+ <=> 3,4-Dihydroxyphenylacetate + NAD+ + H2O (R02698, EC 1.14.14.9). Catalysed by flavin reductase (NADH): hpaC.
- Mandelonitrile <=> Prunasin. Prunasin + H2O <=> Mandelonitrile + D-Glucose (R02558, EC 3.2.1.21). Catalysed by beta-glucosidase: bglX (BMULJ_04098).
- Prunasin <=> Amygdalin. Prunasin + D-Glucose <=> Amygdalin + H2O (R02985, EC 3.2.1.21). Catalysed by beta-glucosidase: bglX.
- Quercetin <=> Isoquercitrin. Isoquercitrin + H2O <=> Quercetin + beta-D-Glucose (R13065, EC 3.2.1.21). Catalysed by beta-glucosidase: bglX.
- Feruloyl-CoA <=> 4-Hydroxy-3-methoxyphenyl-beta-hydroxypropanoyl-CoA. Feruloyl-CoA + H2O <=> 4-Hydroxy-3-methoxyphenyl-beta-hydroxypropanoyl-CoA (R05772, EC 4.1.2.61). Catalysed by feruloyl-CoA hydratase/lyase: paaG (BMULJ_05315).
- 4-Hydroxy-3-methoxyphenyl-beta-hydroxypropanoyl-CoA <=> 4-Hydroxy-3-methoxy-benzaldehyde. 4-Hydroxy-3-methoxyphenyl-beta-hydroxypropanoyl-CoA <=> 4-Hydroxy-3-methoxy-benzaldehyde + Acetyl-CoA (R05773, EC 4.1.2.61). Catalysed by feruloyl-CoA hydratase/lyase: paaG.
- 4-Hydroxy-3-methoxy-benzaldehyde <=> Vanillate. 4-Hydroxy-3-methoxy-benzaldehyde + NAD+ + H2O <=> Vanillate + NADH + H+ (R05699, EC 1.2.1.67). Catalysed by vanillin dehydrogenase: xylC (BMULJ_05314).
- Ferulate <=> Feruloyl-CoA. Ferulate + CoA + ATP <=> Feruloyl-CoA + Products of ATP breakdown (R05744, EC 6.2.1.34). Catalysed by trans-feruloyl-CoA synthase: fadD (BMULJ_05313).
- 4-Coumaryl alcohol <=> p-Hydroxyphenyl lignin (R04007, EC 1.11.1.21). Catalysed by catalase-peroxidase: katG.
- Coniferyl alcohol <=> Guaiacyl lignin (R02596, EC 1.11.1.21). Catalysed by catalase-peroxidase: katG.
- Sinapyl alcohol <=> Syringyl lignin (R03919, EC 1.11.1.21). Catalysed by catalase-peroxidase: katG.
- Itaconate <=> Itaconyl-CoA. ATP + Itaconate + CoA <=> ADP + Orthophosphate + Itaconyl-CoA (R02404, EC 6.2.1.5). Catalysed by succinyl-CoA synthetase alpha subunit: sucD; succinyl-CoA synthetase beta subunit: sucC.
- Glycerone phosphate <=> Methylglyoxal. Glycerone phosphate <=> Methylglyoxal + Orthophosphate (R01016, EC 4.2.3.3). Catalysed by methylglyoxal synthase: mgsA (BMULJ_02277).
- 2-Deoxy-5-keto-D-gluconic acid 6-phosphate <=> 2-Deoxy-5-keto-D-gluconic acid. 2-Deoxy-5-keto-D-gluconic acid + ATP <=> 2-Deoxy-5-keto-D-gluconic acid 6-phosphate + ADP (R05661, EC 2.7.1.92). Catalysed by 5-dehydro-2-deoxygluconokinase: iolC (BMULJ_01349).
- D-Ribulose 5-phosphate <=> D-Ribulose. ATP + D-Ribulose <=> ADP + D-Ribulose 5-phosphate (R01526, EC 2.7.1.16). Catalysed by ribulokinase: gntK (BMULJ_04731).
- GTP <=> Guanosine 3'-diphosphate 5'-triphosphate. ATP + GTP <=> AMP + Guanosine 3'-diphosphate 5'-triphosphate (R00429, EC 2.7.6.5). Catalysed by GTP pyrophosphokinase: relA (BMULJ_01459); GTP diphosphokinase / guanosine-3',5'-bis(diphosphate) 3'-diphosphatase: relA (BMULJ_00837), spoT (BMULJ_06164).
- Guanosine 3'-diphosphate 5'-triphosphate <=> Guanosine 3',5'-bis(diphosphate). Guanosine 3'-diphosphate 5'-triphosphate + H2O <=> Guanosine 3',5'-bis(diphosphate) + Orthophosphate (R03409, EC 3.6.1.11, 3.6.1.40). Catalysed by exopolyphosphatase / guanosine-5'-triphosphate,3'-diphosphate pyrophosphatase: ppx (BMULJ_01231).
- Guanosine 3',5'-bis(diphosphate) <=> GDP. Guanosine 3',5'-bis(diphosphate) + H2O <=> GDP + Diphosphate (R00336, EC 3.1.7.2). Catalysed by GTP diphosphokinase / guanosine-3',5'-bis(diphosphate) 3'-diphosphatase: relA, spoT.
- GDP <=> GTP. GTP + Pyruvate <=> GDP + Phosphoenolpyruvate (R00430, EC 2.7.1.40). Catalysed by pyruvate kinase: pyk.
- Guanine <=> GMP. GMP + Diphosphate <=> Guanine + 5-Phospho-alpha-D-ribose 1-diphosphate (R01229, EC 2.4.2.8). Catalysed by hypoxanthine phosphoribosyltransferase: hpt (BMULJ_00443).
- Xanthine <=> Xanthosine 5'-phosphate. Xanthosine 5'-phosphate + Diphosphate <=> Xanthine + 5-Phospho-alpha-D-ribose 1-diphosphate (R02142, EC 2.4.2.8). Catalysed by hypoxanthine phosphoribosyltransferase: hpt.
- Xanthosine 5'-phosphate <=> Xanthosine. Xanthosine 5'-phosphate + H2O <=> Xanthosine + Orthophosphate (R02719, EC 3.1.3.5). Catalysed by 5'/3'-nucleotidase: surE.
- Xanthosine <=> Xanthine. Xanthosine + Orthophosphate <=> Xanthine + alpha-D-Ribose 1-phosphate (R02297, EC 2.4.2.1). Catalysed by purine/pyrimidine-nucleoside phosphorylase: BMULJ_04400.
- dGTP <=> dGMP. dGTP + H2O <=> dGMP + Diphosphate (R01855, EC 3.6.1.-). Catalysed by XTP/dITP diphosphohydrolase: ham1 (BMULJ_00832).
- dGTP <=> Deoxyguanosine. dGTP + H2O <=> Deoxyguanosine + Triphosphate (R01856, EC 3.1.5.1). Catalysed by dGTPase: dgt (BMULJ_02957).
- Deoxyguanosine <=> dGMP. dGMP + H2O <=> Deoxyguanosine + Orthophosphate (R01968, EC 3.1.3.5). Catalysed by 5'/3'-nucleotidase: surE.
- Dihydrofolate <=> Folate. Dihydrofolate + NAD+ <=> Folate + NADH + H+ (R02235, EC 1.5.1.3). Catalysed by dihydrofolate reductase: folA.
- Folate <=> Tetrahydrofolate. Tetrahydrofolate + 2 NAD+ <=> Folate + 2 NADH + 2 H+ (R00937, EC 1.5.1.3). Catalysed by dihydrofolate reductase: folA.
- Tetrahydrofolate <=> 10-Formyltetrahydrofolate. 10-Formyltetrahydrofolate + H2O <=> Formate + Tetrahydrofolate (R00944, EC 3.5.1.10). Catalysed by formyltetrahydrofolate deformylase: purU (BMULJ_02725), purU (BMULJ_04952).
- Folinic acid <=> 5,10-Methenyltetrahydrofolate. ATP + Folinic acid + H+ <=> ADP + Orthophosphate + 5,10-Methenyltetrahydrofolate (R02301, EC 6.3.3.2). Catalysed by 5-formyltetrahydrofolate cyclo-ligase: BMULJ_00202.
- Tetrahydrofolate <=> 10-Formyltetrahydrofolate. L-Methionyl-tRNA + 10-Formyltetrahydrofolate <=> Tetrahydrofolate + N-Formylmethionyl-tRNA (R03940, EC 2.1.2.9). Catalysed by methionyl-tRNA formyltransferase: fmt (BMULJ_00107), fmt (BMULJ_01831).
- Tetrahydrofolate <=> 5,10-Methenyltetrahydrofolate. 5'-Phosphoribosylglycinamide + 5,10-Methenyltetrahydrofolate + H2O <=> 5'-Phosphoribosyl-N-formylglycinamide + Tetrahydrofolate (R04326, EC 2.1.2.2). Catalysed by phosphoribosylglycinamide formyltransferase 1: purN.
- Folate <=> Tetrahydrofolate. Tetrahydrofolate + 2 NADP+ <=> Folate + 2 NADPH + 2 H+ (R00940, EC 1.5.1.3). Catalysed by dihydrofolate reductase: folA.
- Dihydrofolate <=> Folate. Dihydrofolate + NADP+ <=> Folate + NADPH + H+ (R02236, EC 1.5.1.3). Catalysed by dihydrofolate reductase: folA.
- L-Methionine <=> Methanethiol. O-Acetyl-L-homoserine + Methanethiol <=> L-Methionine + Acetate (R00651, EC 2.5.1.49). Catalysed by O-acetylhomoserine (thiol)-lyase: metY (BMULJ_03483).
- Methanethiol <=> Hydrogen sulfide. Methanethiol + Oxygen + H2O <=> Hydrogen sulfide + Formaldehyde + Hydrogen peroxide (R01851, EC 1.8.3.4). Catalysed by methanethiol oxidase: BMULJ_02536.
- Thiosulfate <=> Sulfite. Thiosulfate + Cyanide ion <=> Sulfite + Thiocyanate (R01931, EC 2.8.1.1). Catalysed by thiosulfate/3-mercaptopyruvate sulfurtransferase: sseA.
- P1,P4-Bis(5'-adenosyl)tetraphosphate <=> ADP. P1,P4-Bis(5'-adenosyl)tetraphosphate + H2O <=> 2 ADP (R00125, EC 3.6.1.41). Catalysed by bis(5'-nucleosyl)-tetraphosphatase (symmetrical): apaH (BMULJ_00720).
- AMP <=> Adenine. AMP + H2O <=> Adenine + D-Ribose 5-phosphate (R00182, EC 3.2.2.4). Catalysed by AMP nucleosidase: amn (BMULJ_03639).
- AMP <=> Adenosine. ATP + Adenosine <=> ADP + AMP (R00185, EC 2.7.1.20). Catalysed by adenosine kinase: adk (BMULJ_00453).
- Adenosine <=> Adenine. Adenosine + Orthophosphate <=> Adenine + alpha-D-Ribose 1-phosphate (R01561, EC 2.4.2.1). Catalysed by purine-nucleoside/S-methyl-5'-thioadenosine phosphorylase / adenosine deaminase: yfiH; purine/pyrimidine-nucleoside phosphorylase: BMULJ_04400.
- AMP <=> Adenine. AMP + Diphosphate <=> Adenine + 5-Phospho-alpha-D-ribose 1-diphosphate (R00190, EC 2.4.2.7). Catalysed by adenine phosphoribosyltransferase: apt (BMULJ_02728).
- 3',5'-Cyclic AMP <=> AMP. 3',5'-Cyclic AMP + H2O <=> AMP (R00191, EC 3.1.4.53). Catalysed by 3',5'-cyclic-AMP phosphodiesterase: icc (BMULJ_01166).
- dATP <=> dADP. dATP + Pyruvate <=> dADP + Phosphoenolpyruvate (R01138, EC 2.7.1.40). Catalysed by pyruvate kinase: pyk.
- dADP <=> dAMP. ATP + dAMP <=> ADP + dADP (R01547, EC 2.7.4.3). Catalysed by adenylate kinase: adk.
- dAMP <=> Deoxyadenosine. dAMP + H2O <=> Deoxyadenosine + Orthophosphate (R02088, EC 3.1.3.5). Catalysed by 5'/3'-nucleotidase: surE.
- Sulfite <=> Sulfate. Sulfite + Quinone + H2O <=> Sulfate + Hydroquinone (R11487, EC 1.8.5.6). Catalysed by sulfite dehydrogenase (quinone) subunit SoeA: fdh (BMULJ_03986); sulfite dehydrogenase (quinone) subunit SoeB: nrfC (BMULJ_03987); sulfite dehydrogenase (quinone) subunit SoeC: dmsC (BMULJ_03988).
- Dimethyl sulfone <=> Methanesulfonic acid. Dimethyl sulfone + 2 Reduced FMN + 2 Oxygen <=> Methanesulfonic acid + Formaldehyde + 2 FMN + 2 H2O (R10203, EC 1.14.14.35). Catalysed by dimethylsulfone monooxygenase: ssuD (BMULJ_05428).
- Methanesulfonic acid <=> Sulfite. Methanesulfonic acid + Reduced FMN + Oxygen <=> FMN + Sulfite + H2O + Formaldehyde (R10206, EC 1.14.14.34, 1.14.14.5). Catalysed by FMN reductase: BMULJ_05035, BMULJ_05427; alkanesulfonate monooxygenase: ssuD (BMULJ_01574), ssuD (BMULJ_04172).
- L-Methionine <=> L-Methionine S-oxide. L-Methionine + Thioredoxin disulfide + H2O <=> L-Methionine S-oxide + Thioredoxin (R02025, EC 1.8.4.14). Catalysed by L-methionine (R)-S-oxide reductase: BMULJ_01090.
- Cob(I)yrinate a,c diamide <=> Adenosyl cobyrinate a,c diamide. Cob(I)yrinate a,c diamide + ATP <=> Adenosyl cobyrinate a,c diamide + Triphosphate (R05220, EC 2.5.1.17). Catalysed by cob(I)alamin adenosyltransferase: cobO; cob(I)alamin adenosyltransferase: cobO.
- 1-(5'-Phosphoribosyl)-5-amino-4-imidazolecarboxamide <=> 5-Amino-4-imidazolecarboxyamide. 1-(5'-Phosphoribosyl)-5-amino-4-imidazolecarboxamide + Diphosphate <=> 5-Amino-4-imidazolecarboxyamide + 5-Phospho-alpha-D-ribose 1-diphosphate (R04378, EC 2.4.2.7). Catalysed by adenine phosphoribosyltransferase: apt.
- Hypoxanthine <=> Adenine. Adenine + H2O <=> Hypoxanthine + Ammonia (R01244, EC 3.5.4.2). Catalysed by adenine deaminase: add (BMULJ_00865).
- IMP <=> Hypoxanthine. IMP + Diphosphate <=> Hypoxanthine + 5-Phospho-alpha-D-ribose 1-diphosphate (R01132, EC 2.4.2.8). Catalysed by hypoxanthine phosphoribosyltransferase: hpt.
- Dimethylallyl diphosphate <=> tRNA containing 6-isopentenyladenosine. Dimethylallyl diphosphate + tRNA adenine <=> Diphosphate + tRNA containing 6-isopentenyladenosine (R01122, EC 2.5.1.75). Catalysed by tRNA dimethylallyltransferase: miaA (BMULJ_00616).
- 3-Methyl-2-oxobutanoic acid <=> L-Valine. L-Valine + Pyruvate <=> 3-Methyl-2-oxobutanoic acid + L-Alanine (R01215, EC 2.6.1.66). Catalysed by alanine-synthesizing transaminase: aspB.
- alpha-D-Glucose <=> D-Fructose (R00878, EC 5.3.1.5). Catalysed by xylose isomerase: xylA (BMULJ_04298).
- D-Fructose <=> D-Fructose 6-phosphate. ATP + D-Fructose <=> ADP + D-Fructose 6-phosphate (R00760, EC 2.7.1.4). Catalysed by fructokinase: scrK (BMULJ_00264), scrK (BMULJ_01526), scrK (BMULJ_02560).
- D-Fructose 1-phosphate <=> Glycerone phosphate. D-Fructose 1-phosphate <=> Glycerone phosphate + D-Glyceraldehyde (R02568, EC 4.1.2.13). Catalysed by fructose-bisphosphate aldolase, class II: fbaA.
- D-Mannose <=> D-Mannose 6-phosphate. Protein N(pi)-phospho-L-histidine + D-Mannose <=> Protein histidine + D-Mannose 6-phosphate (R02630, EC 2.7.1.191). Catalysed by mannose PTS system EIIA component: pts-Unk-EIIA.
- D-Fructose <=> D-Fructose 1-phosphate. Protein N(pi)-phospho-L-histidine + D-Fructose <=> Protein histidine + D-Fructose 1-phosphate (R03232, EC 2.7.1.202). Catalysed by fructose PTS system EIIA component: pts-EI (BMULJ_02775).
- alpha-D-Glucose <=> beta-D-Glucose (R01602, EC 5.1.3.3). Catalysed by aldose 1-epimerase: BMULJ_00477, galM.
- beta-D-Glucose <=> beta-D-Glucose 6-phosphate. ATP + beta-D-Glucose <=> ADP + beta-D-Glucose 6-phosphate (R01600, EC 2.7.1.2). Catalysed by glucokinase: glk.
- CTP <=> CMP. CTP + H2O <=> CMP + Diphosphate (R00515, EC 3.6.1.-). Catalysed by nucleoside triphosphate pyrophosphatase: maf (BMULJ_02286).
- CMP <=> Cytidine. CMP + H2O <=> Cytidine + Orthophosphate (R00511, EC 3.1.3.5). Catalysed by 5'/3'-nucleotidase: surE.
- Uracil <=> Cytosine. Cytosine + H2O <=> Uracil + Ammonia (R00974, EC 3.5.4.1). Catalysed by cytosine/creatinine deaminase: codA (BMULJ_04225).
- Cytidine <=> Cytosine. Cytidine + Orthophosphate <=> Cytosine + alpha-D-Ribose 1-phosphate (R02296, EC 2.4.2.2). Catalysed by purine/pyrimidine-nucleoside phosphorylase: BMULJ_04400.
- CDP <=> CMP. ATP + CMP <=> ADP + CDP (R00512, EC 2.7.4.25). Catalysed by CMP/dCMP kinase: cmk (BMULJ_00981).
- dCTP <=> dUTP. dCTP + H2O <=> dUTP + Ammonia (R02325, EC 3.5.4.13). Catalysed by dCTP deaminase: dcd (BMULJ_02397).
- dUDP <=> dUMP. ATP + dUMP <=> ADP + dUDP (R02098, EC 2.7.4.9). Catalysed by dTMP kinase: tmk.
- D-Lysine <=> 6-Amino-2-oxohexanoate. D-Lysine + 2-Oxo acid <=> 6-Amino-2-oxohexanoate + D-Amino acid (R02851, EC 2.6.1.21). Catalysed by D-alanine transaminase: dat.
- L-Pipecolate <=> Delta1-Piperideine-2-carboxylate. L-Pipecolate + NAD+ <=> Delta1-Piperideine-2-carboxylate + NADH + H+ (R02201, EC 1.5.1.1). Catalysed by 1-piperideine-2-carboxylate/1-pyrroline-2-carboxylate reductase [NAD(P)H]: ocd.
- L-Serine <=> D-Serine (R00589, EC 5.1.1.10). Catalysed by amino-acid racemase: racD.
- D-Serine <=> Pyruvate. D-Serine <=> Pyruvate + Ammonia (R00221, EC 4.3.1.18). Catalysed by D-serine dehydratase: dsdA (BMULJ_02704).
- L-Serine <=> Dehydroalanine. L-Serine <=> Dehydroalanine + H2O (R00590, EC 4.3.1.17). Catalysed by L-serine dehydratase: sdaA.
- L-Serine <=> 5,10-Methylenetetrahydromethanopterin. L-Serine + 5,6,7,8-Tetrahydromethanopterin <=> 5,10-Methylenetetrahydromethanopterin + Glycine + H2O (R09099, EC 2.1.2.1). Catalysed by glycine hydroxymethyltransferase: glyA.
- D-Glycerate <=> 2-Hydroxy-3-oxopropanoate. D-Glycerate + NAD+ <=> 2-Hydroxy-3-oxopropanoate + NADH + H+ (R01745, EC 1.1.1.60). Catalysed by 2-hydroxy-3-oxopropionate reductase: garR (BMULJ_01849).
- D-Glycerate <=> 2-Hydroxy-3-oxopropanoate. D-Glycerate + NADP+ <=> 2-Hydroxy-3-oxopropanoate + NADPH + H+ (R01747, EC 1.1.1.60). Catalysed by 2-hydroxy-3-oxopropionate reductase: garR.
- N-Acetyl-D-glucosamine <=> N-Acetyl-alpha-D-glucosamine 1-phosphate. N-Acetyl-D-glucosamine + ATP <=> N-Acetyl-alpha-D-glucosamine 1-phosphate + ADP (R08968, EC 2.7.1.162, 2.7.1.-). Catalysed by N-acetylmuramate 1-kinase: BMULJ_02674.
- Chitobiose <=> N-Acetyl-D-glucosamine. Chitobiose + H2O <=> 2 N-Acetyl-D-glucosamine (R00022, EC 3.2.1.52). Catalysed by beta-N-acetylhexosaminidase: nagZ (BMULJ_01076).
- Uroporphyrinogen I <=> Coproporphyrinogen I. Uroporphyrinogen I <=> Coproporphyrinogen I + 4 CO2 (R04972, EC 4.1.1.37). Catalysed by uroporphyrinogen decarboxylase: hemE.
- Protoporphyrin <=> Magnesium protoporphyrin. ATP + Protoporphyrin + Magnesium cation + H2O <=> ADP + Orthophosphate + Magnesium protoporphyrin + 2 H+ (R03877, EC 6.6.1.1). Catalysed by magnesium chelatase subunit I: chlI (BMULJ_01662).
- Heme <=> Heme O. Heme + H2O + trans,trans-Farnesyl diphosphate <=> Heme O + Diphosphate (R07411, EC 2.5.1.141). Catalysed by heme o synthase: cyoE (BMULJ_02790).
- Heme O <=> Heme A. Heme O + H2O + 2 Acceptor <=> Heme A + 2 Reduced acceptor (R07412, EC 1.17.99.9). Catalysed by heme a synthase: cox1 (BMULJ_02791).
- L-Proline <=> 1-Pyrroline-2-carboxylate. L-Proline + NAD+ <=> 1-Pyrroline-2-carboxylate + NADH + H+ (R01246, EC 1.5.1.1). Catalysed by 1-piperideine-2-carboxylate/1-pyrroline-2-carboxylate reductase [NAD(P)H]: ocd.
- L-Proline <=> 1-Pyrroline-2-carboxylate. L-Proline + NADP+ <=> 1-Pyrroline-2-carboxylate + NADPH + H+ (R01249, EC 1.5.1.1). Catalysed by 1-piperideine-2-carboxylate/1-pyrroline-2-carboxylate reductase [NAD(P)H]: ocd.
- Hydroxyproline <=> L-1-Pyrroline-3-hydroxy-5-carboxylate. Hydroxyproline + NAD+ <=> L-1-Pyrroline-3-hydroxy-5-carboxylate + NADH + H+ (R03291, EC 1.5.1.2). Catalysed by pyrroline-5-carboxylate reductase: proC.
- Hydroxyproline <=> L-1-Pyrroline-3-hydroxy-5-carboxylate. Hydroxyproline + NADP+ <=> L-1-Pyrroline-3-hydroxy-5-carboxylate + NADPH + H+ (R03293, EC 1.5.1.2). Catalysed by pyrroline-5-carboxylate reductase: proC.
- L-Proline <=> D-Proline (R01255, EC 5.1.1.4). Catalysed by proline racemase: prdF (BMULJ_04246).
- alpha-D-Ribose 1-phosphate <=> D-Ribose 5-phosphate (R01057, EC 5.4.2.2). Catalysed by phosphomannomutase / phosphoglucomutase: manB.
- UMP <=> UTP. UTP + H2O <=> UMP + Diphosphate (R00662, EC 3.6.1.-). Catalysed by nucleoside triphosphate pyrophosphatase: maf.
- UMP <=> Uridine. UMP + H2O <=> Uridine + Orthophosphate (R00963, EC 3.1.3.5). Catalysed by 5'/3'-nucleotidase: surE.
- UMP <=> Uracil. UMP + Diphosphate <=> Uracil + 5-Phospho-alpha-D-ribose 1-diphosphate (R00966, EC 2.4.2.9). Catalysed by uracil phosphoribosyltransferase: upp (BMULJ_02279); pyrimidine operon attenuation protein / uracil phosphoribosyltransferase: pyrR (BMULJ_00716).
- Thiamin diphosphate <=> Thiamin monophosphate. Thiamin diphosphate + H2O <=> Thiamin monophosphate + Orthophosphate (R00615, EC 3.6.1.-). Catalysed by ribosome biogenesis GTPase / thiamine phosphate phosphatase: engC.
- Thiamin diphosphate <=> Thiamin triphosphate. Thiamin diphosphate + ADP <=> Thiamin triphosphate + AMP (R11319, EC 2.7.4.3). Catalysed by adenylate kinase: adk.
- 1-Phosphatidyl-D-myo-inositol <=> Inositol 1-phosphate. 1-Phosphatidyl-D-myo-inositol + H2O <=> Inositol 1-phosphate + 1,2-Diacyl-sn-glycerol (R03332, EC 3.1.4.3). Catalysed by phospholipase C: plcC (BMULJ_00283), plcC (BMULJ_01106), plcC (BMULJ_04234), plcC (BMULJ_05254), BMULJ_05436.
- Inositol 1-phosphate <=> myo-Inositol. Inositol 1-phosphate + H2O <=> myo-Inositol + Orthophosphate (R01185, EC 3.1.3.25). Catalysed by myo-inositol-1(or 4)-monophosphatase: impA.
- myo-Inositol <=> 2,4,6/3,5-Pentahydroxycyclohexanone. myo-Inositol + NAD+ <=> 2,4,6/3,5-Pentahydroxycyclohexanone + NADH + H+ (R01183, EC 1.1.1.18). Catalysed by myo-inositol 2-dehydrogenase / D-chiro-inositol 1-dehydrogenase: iolG (BMULJ_01354), iolG (BMULJ_02649).
- 2,4,6/3,5-Pentahydroxycyclohexanone <=> 3D-3,5/4-Trihydroxycyclohexane-1,2-dione. 2,4,6/3,5-Pentahydroxycyclohexanone <=> 3D-3,5/4-Trihydroxycyclohexane-1,2-dione + H2O (R02782, EC 4.2.1.44). Catalysed by inosose dehydratase: iolE (BMULJ_01347), BMULJ_01355.
- 3D-3,5/4-Trihydroxycyclohexane-1,2-dione <=> 5-Deoxy-D-glucuronate. 3D-3,5/4-Trihydroxycyclohexane-1,2-dione + H2O <=> 5-Deoxy-D-glucuronate (R08603, EC 3.7.1.22). Catalysed by 3D-(3,5/4)-trihydroxycyclohexane-1,2-dione acylhydrolase (decyclizing): iolD (BMULJ_01348).
- 5-Deoxy-D-glucuronate <=> 2-Deoxy-5-keto-D-gluconic acid (R08503, EC 5.3.1.30). Catalysed by 5-deoxy-glucuronate isomerase: iolB (BMULJ_01346).
- Menaquinone <=> Menaquinol. Menaquinone + H+ + NADH <=> Menaquinol + NAD+ (R02964, EC 1.6.5.2). Catalysed by NAD(P)H dehydrogenase (quinone): nqo1 (BMULJ_03551); NAD(P)H dehydrogenase (quinone): wrbA (BMULJ_01381), wrbA (BMULJ_01532), wrbA (BMULJ_05470); NAD(P)H dehydrogenase (quinone): BMULJ_03276.
- 4-Hydroxybenzoate <=> 4-Hydroxybenzaldehyde. 4-Hydroxybenzaldehyde + NAD+ + H2O <=> 4-Hydroxybenzoate + NADH + H+ (R01293, EC 1.2.1.28). Catalysed by benzaldehyde dehydrogenase (NAD): xylC.
- 4-Hydroxybenzoate <=> 3,4-Dihydroxybenzoate. 4-Hydroxybenzoate + Oxygen + NADPH + H+ <=> 3,4-Dihydroxybenzoate + NADP+ + H2O (R01298, EC 1.14.13.2). Catalysed by p-hydroxybenzoate 3-monooxygenase: pobA (BMULJ_03232).
- 2-Polyprenyl-6-methoxyphenol <=> 2-Polyprenyl-6-methoxy-1,4-benzoquinone. 2-Polyprenyl-6-methoxyphenol + Oxygen <=> 2-Polyprenyl-6-methoxy-1,4-benzoquinone + H2O (R08773, EC 1.14.13.-). Catalysed by 2-octaprenyl-6-methoxyphenol hydroxylase: ubiH.
- 2-Polyprenyl-6-methoxy-1,4-benzoquinone <=> 2-Polyprenyl-3-methyl-6-methoxy-1,4-benzoquinone. 2-Polyprenyl-6-methoxy-1,4-benzoquinone + S-Adenosyl-L-methionine <=> 2-Polyprenyl-3-methyl-6-methoxy-1,4-benzoquinone + S-Adenosyl-L-homocysteine (R08774). Catalysed by demethylmenaquinone methyltransferase / 2-methoxy-6-polyprenyl-1,4-benzoquinol methylase: ubiE.
- 2-Polyprenyl-3-methyl-6-methoxy-1,4-benzoquinone <=> 2-Polyprenyl-3-methyl-5-hydroxy-6-methoxy-1,4-benzoquinone. 2-Polyprenyl-3-methyl-6-methoxy-1,4-benzoquinone + Reduced acceptor + Oxygen <=> 2-Polyprenyl-3-methyl-5-hydroxy-6-methoxy-1,4-benzoquinone + Acceptor + H2O (R08775, EC 1.14.13.-). Catalysed by 3-demethoxyubiquinol 3-hydroxylase: coq7.
- Links Ubiquinol and Ubiquinone. 2 Ubiquinol + Oxygen + 4 H+ <=> 2 Ubiquinone + 2 H2O + 4 H+ (R11325, EC 7.1.1.7). Catalysed by cytochrome bd ubiquinol oxidase subunit I: cydA (BMULJ_02771), cydA (BMULJ_05218), cydA (BMULJ_05707), cydA (BMULJ_05985), cydA (BMULJ_06098); cytochrome bd ubiquinol oxidase subunit II: cydB (BMULJ_02772), cydB (BMULJ_05219), cydB (BMULJ_05706), cydB (BMULJ_05984), cydB (BMULJ_06097).
- Links Ubiquinol and Ubiquinone. 2 Ubiquinol + Oxygen + 8 H+ <=> 2 Ubiquinone + 2 H2O + 8 H+ (R11335, EC 7.1.1.3). Catalysed by cytochrome o ubiquinol oxidase subunit II: cyoA (BMULJ_02045); cytochrome o ubiquinol oxidase subunit I: cyoB (BMULJ_02044).
- meso-2,6-Diaminoheptanedioate <=> UDP-N-acetylmuramoyl-L-alanyl-gamma-D-glutamyl-meso-2,6-diaminopimelate. ATP + UDP-N-acetylmuramoyl-L-alanyl-D-glutamate + meso-2,6-Diaminoheptanedioate <=> ADP + Orthophosphate + UDP-N-acetylmuramoyl-L-alanyl-gamma-D-glutamyl-meso-2,6-diaminopimelate (R02788, EC 6.3.2.13). Catalysed by UDP-N-acetylmuramoyl-L-alanyl-D-glutamate--2,6-diaminopimelate ligase: murE (BMULJ_00397).
- UDP-N-acetylmuramoyl-L-alanyl-gamma-D-glutamyl-meso-2,6-diaminopimelate <=> UDP-N-acetylmuramoyl-L-alanyl-D-glutamyl-6-carboxy-L-lysyl-D-alanyl-D-alanine. ATP + UDP-N-acetylmuramoyl-L-alanyl-gamma-D-glutamyl-meso-2,6-diaminopimelate + D-Alanyl-D-alanine <=> ADP + Orthophosphate + UDP-N-acetylmuramoyl-L-alanyl-D-glutamyl-6-carboxy-L-lysyl-D-alanyl-D-alanine (R04617, EC 6.3.2.10). Catalysed by UDP-N-acetylmuramoyl-tripeptide--D-alanyl-D-alanine ligase: murF (BMULJ_00398).
- UDP-N-acetylmuramoyl-L-alanyl-D-glutamyl-6-carboxy-L-lysyl-D-alanyl-D-alanine <=> Undecaprenyl-diphospho-N-acetylmuramoyl-L-alanyl-D-glutamyl-meso-2,6-diaminopimeloyl-D-alanyl-D-alanine. UDP-N-acetylmuramoyl-L-alanyl-D-glutamyl-6-carboxy-L-lysyl-D-alanyl-D-alanine + di-trans,poly-cis-Undecaprenyl phosphate <=> UMP + Undecaprenyl-diphospho-N-acetylmuramoyl-L-alanyl-D-glutamyl-meso-2,6-diaminopimeloyl-D-alanyl-D-alanine (R05630, EC 2.7.8.13). Catalysed by phospho-N-acetylmuramoyl-pentapeptide-transferase: mraY (BMULJ_00399).
- Undecaprenyl-diphospho-N-acetylmuramoyl-L-alanyl-D-glutamyl-meso-2,6-diaminopimeloyl-D-alanyl-D-alanine <=> Undecaprenyl-diphospho-N-acetylmuramoyl-(N-acetylglucosamine)-L-alanyl-D-glutamyl-meso-2,6-diaminopimeloyl-D-alanyl-D-alanine. Undecaprenyl-diphospho-N-acetylmuramoyl-L-alanyl-D-glutamyl-meso-2,6-diaminopimeloyl-D-alanyl-D-alanine + UDP-N-acetyl-alpha-D-glucosamine <=> Undecaprenyl-diphospho-N-acetylmuramoyl-(N-acetylglucosamine)-L-alanyl-D-glutamyl-meso-2,6-diaminopimeloyl-D-alanyl-D-alanine + UDP (R05032, EC 2.4.1.227). Catalysed by UDP-N-acetylglucosamine--N-acetylmuramyl-(pentapeptide) pyrophosphoryl-undecaprenol N-acetylglucosamine transferase: murG (BMULJ_00402).
